# Metabolic pathways - Flavobacterium azooxidireducens (part 1 of 5)
KEGG pathway faz01100
Organism: Flavobacterium azooxidireducens (Prokaryotes > Bacteria > Bacteroidota > Flavobacterium)
Derived from the reference map by orthology, which does not show that the pathway is active here.
Class: Pathway map

## Fatty acid biosynthesis, elongation (module M00083, complete in this genome)
(1) Acetyl-[acyl-carrier protein] + Malonyl-[acyl-carrier protein] <=> Acetoacetyl-[acp]. Acetyl-[acyl-carrier protein] + Malonyl-[acyl-carrier protein] <=> Acetoacetyl-[acp] + CO2 + Acyl-carrier protein (R04355, EC 2.3.1.179, 2.3.1.41). Catalysed by 3-oxoacyl-[acyl-carrier-protein] synthase I: M0M57_03565, M0M57_03580, M0M57_03645; 3-oxoacyl-[acyl-carrier-protein] synthase II: fabF (M0M57_05700).
(2) Acetoacetyl-[acp] <=> (3R)-3-Hydroxybutanoyl-[acyl-carrier protein]. (3R)-3-Hydroxybutanoyl-[acyl-carrier protein] + NADP+ <=> Acetoacetyl-[acp] + NADPH + H+ (R04533, EC 1.1.1.100). Catalysed by 3-oxoacyl-[acyl-carrier protein] reductase: fabG (M0M57_03650), fabG (M0M57_15385).
(3) (3R)-3-Hydroxybutanoyl-[acyl-carrier protein] <=> But-2-enoyl-[acyl-carrier protein]. (3R)-3-Hydroxybutanoyl-[acyl-carrier protein] <=> But-2-enoyl-[acyl-carrier protein] + H2O (R04428, EC 4.2.1.59). Catalysed by 3-hydroxyacyl-[acyl-carrier-protein] dehydratase: M0M57_03530; UDP-3-O-[3-hydroxymyristoyl] N-acetylglucosamine deacetylase / 3-hydroxyacyl-[acyl-carrier-protein] dehydratase: M0M57_15455.
(4) But-2-enoyl-[acyl-carrier protein] <=> Butyryl-[acp]. Butyryl-[acp] + NAD+ <=> But-2-enoyl-[acyl-carrier protein] + NADH + H+ (R04429, EC 1.3.1.9). Catalysed by enoyl-[acyl-carrier protein] reductase I: M0M57_00685; enoyl-[acyl-carrier protein] reductase II: M0M57_01515. Alternatively: Butyryl-[acp] + NADP+ <=> But-2-enoyl-[acyl-carrier protein] + NADPH + H+ (R04430, EC 1.3.1.10). Catalysed by enoyl-[acyl-carrier protein] reductase I: M0M57_00685.
(5) Butyryl-[acp] + Malonyl-[acyl-carrier protein] <=> 3-Oxohexanoyl-[acp]. Butyryl-[acp] + Malonyl-[acyl-carrier protein] <=> 3-Oxohexanoyl-[acp] + CO2 + Acyl-carrier protein (R04952, EC 2.3.1.179, 2.3.1.41). Catalysed by 3-oxoacyl-[acyl-carrier-protein] synthase I: M0M57_03565, M0M57_03580, M0M57_03645; 3-oxoacyl-[acyl-carrier-protein] synthase II: fabF.
(6) 3-Oxohexanoyl-[acp] <=> (3R)-3-Hydroxyhexanoyl-[acyl-carrier protein]. (3R)-3-Hydroxyhexanoyl-[acyl-carrier protein] + NADP+ <=> 3-Oxohexanoyl-[acp] + NADPH + H+ (R04953, EC 1.1.1.100). Catalysed by 3-oxoacyl-[acyl-carrier protein] reductase: fabG.
(7) (3R)-3-Hydroxyhexanoyl-[acyl-carrier protein] <=> trans-Hex-2-enoyl-[acp]. (3R)-3-Hydroxyhexanoyl-[acyl-carrier protein] <=> trans-Hex-2-enoyl-[acp] + H2O (R04954, EC 4.2.1.59). Catalysed by 3-hydroxyacyl-[acyl-carrier-protein] dehydratase: M0M57_03530; UDP-3-O-[3-hydroxymyristoyl] N-acetylglucosamine deacetylase / 3-hydroxyacyl-[acyl-carrier-protein] dehydratase: M0M57_15455.
(8) trans-Hex-2-enoyl-[acp] <=> Hexanoyl-[acp]. Hexanoyl-[acp] + NAD+ <=> trans-Hex-2-enoyl-[acp] + NADH + H+ (R04955, EC 1.3.1.9). Catalysed by enoyl-[acyl-carrier protein] reductase I: M0M57_00685; enoyl-[acyl-carrier protein] reductase II: M0M57_01515. Alternatively: Hexanoyl-[acp] + NADP+ <=> trans-Hex-2-enoyl-[acp] + NADPH + H+ (R04956, EC 1.3.1.10). Catalysed by enoyl-[acyl-carrier protein] reductase I: M0M57_00685.
(9) Hexanoyl-[acp] + Malonyl-[acyl-carrier protein] <=> 3-Oxooctanoyl-[acp]. Hexanoyl-[acp] + Malonyl-[acyl-carrier protein] <=> 3-Oxooctanoyl-[acp] + CO2 + Acyl-carrier protein (R04957, EC 2.3.1.179, 2.3.1.41). Catalysed by 3-oxoacyl-[acyl-carrier-protein] synthase I: M0M57_03565, M0M57_03580, M0M57_03645; 3-oxoacyl-[acyl-carrier-protein] synthase II: fabF.
(10) 3-Oxooctanoyl-[acp] <=> (3R)-3-Hydroxyoctanoyl-[acyl-carrier protein]. (3R)-3-Hydroxyoctanoyl-[acyl-carrier protein] + NADP+ <=> 3-Oxooctanoyl-[acp] + NADPH + H+ (R04536, EC 1.1.1.100). Catalysed by 3-oxoacyl-[acyl-carrier protein] reductase: fabG.
(11) (3R)-3-Hydroxyoctanoyl-[acyl-carrier protein] <=> trans-Oct-2-enoyl-[acp]. (3R)-3-Hydroxyoctanoyl-[acyl-carrier protein] <=> trans-Oct-2-enoyl-[acp] + H2O (R04537, EC 4.2.1.59). Catalysed by 3-hydroxyacyl-[acyl-carrier-protein] dehydratase: M0M57_03530; UDP-3-O-[3-hydroxymyristoyl] N-acetylglucosamine deacetylase / 3-hydroxyacyl-[acyl-carrier-protein] dehydratase: M0M57_15455.
(12) trans-Oct-2-enoyl-[acp] <=> Octanoyl-[acp]. Octanoyl-[acp] + NAD+ <=> trans-Oct-2-enoyl-[acp] + NADH + H+ (R04958, EC 1.3.1.9). Catalysed by enoyl-[acyl-carrier protein] reductase I: M0M57_00685; enoyl-[acyl-carrier protein] reductase II: M0M57_01515. Alternatively: Octanoyl-[acp] + NADP+ <=> trans-Oct-2-enoyl-[acp] + NADPH + H+ (R04959, EC 1.3.1.10). Catalysed by enoyl-[acyl-carrier protein] reductase I: M0M57_00685.
(13) Octanoyl-[acp] + Malonyl-[acyl-carrier protein] <=> 3-Oxodecanoyl-[acp]. Octanoyl-[acp] + Malonyl-[acyl-carrier protein] <=> 3-Oxodecanoyl-[acp] + CO2 + Acyl-carrier protein (R04960, EC 2.3.1.179, 2.3.1.41). Catalysed by 3-oxoacyl-[acyl-carrier-protein] synthase I: M0M57_03565, M0M57_03580, M0M57_03645; 3-oxoacyl-[acyl-carrier-protein] synthase II: fabF.
(14) 3-Oxodecanoyl-[acp] <=> (3R)-3-Hydroxydecanoyl-[acyl-carrier protein]. (3R)-3-Hydroxydecanoyl-[acyl-carrier protein] + NADP+ <=> 3-Oxodecanoyl-[acp] + NADPH (R04534, EC 1.1.1.100). Catalysed by 3-oxoacyl-[acyl-carrier protein] reductase: fabG.
(15) (3R)-3-Hydroxydecanoyl-[acyl-carrier protein] <=> trans-Dec-2-enoyl-[acp]. (3R)-3-Hydroxydecanoyl-[acyl-carrier protein] <=> trans-Dec-2-enoyl-[acp] + H2O (R04535, EC 4.2.1.59). Catalysed by 3-hydroxyacyl-[acyl-carrier-protein] dehydratase: M0M57_03530; UDP-3-O-[3-hydroxymyristoyl] N-acetylglucosamine deacetylase / 3-hydroxyacyl-[acyl-carrier-protein] dehydratase: M0M57_15455.
(16) trans-Dec-2-enoyl-[acp] <=> Decanoyl-[acp]. Decanoyl-[acp] + NAD+ <=> trans-Dec-2-enoyl-[acp] + NADH + H+ (R04961, EC 1.3.1.9). Catalysed by enoyl-[acyl-carrier protein] reductase I: M0M57_00685; enoyl-[acyl-carrier protein] reductase II: M0M57_01515. Alternatively: Decanoyl-[acp] + NADP+ <=> trans-Dec-2-enoyl-[acp] + NADPH + H+ (R04962, EC 1.3.1.10). Catalysed by enoyl-[acyl-carrier protein] reductase I: M0M57_00685.
(17) Decanoyl-[acp] + Malonyl-[acyl-carrier protein] <=> 3-Oxododecanoyl-[acp]. Decanoyl-[acp] + Malonyl-[acyl-carrier protein] <=> 3-Oxododecanoyl-[acp] + CO2 + Acyl-carrier protein (R04963, EC 2.3.1.179, 2.3.1.41). Catalysed by 3-oxoacyl-[acyl-carrier-protein] synthase I: M0M57_03565, M0M57_03580, M0M57_03645; 3-oxoacyl-[acyl-carrier-protein] synthase II: fabF.
(18) 3-Oxododecanoyl-[acp] <=> (3R)-3-Hydroxydodecanoyl-[acyl-carrier protein]. (3R)-3-Hydroxydodecanoyl-[acyl-carrier protein] + NADP+ <=> 3-Oxododecanoyl-[acp] + NADPH + H+ (R04964, EC 1.1.1.100). Catalysed by 3-oxoacyl-[acyl-carrier protein] reductase: fabG.
(19) (3R)-3-Hydroxydodecanoyl-[acyl-carrier protein] <=> trans-Dodec-2-enoyl-[acp]. (3R)-3-Hydroxydodecanoyl-[acyl-carrier protein] <=> trans-Dodec-2-enoyl-[acp] + H2O (R04965, EC 4.2.1.59). Catalysed by 3-hydroxyacyl-[acyl-carrier-protein] dehydratase: M0M57_03530; UDP-3-O-[3-hydroxymyristoyl] N-acetylglucosamine deacetylase / 3-hydroxyacyl-[acyl-carrier-protein] dehydratase: M0M57_15455.
(20) trans-Dodec-2-enoyl-[acp] <=> Dodecanoyl-[acyl-carrier protein]. Dodecanoyl-[acyl-carrier protein] + NAD+ <=> trans-Dodec-2-enoyl-[acp] + NADH + H+ (R04724, EC 1.3.1.9). Catalysed by enoyl-[acyl-carrier protein] reductase I: M0M57_00685; enoyl-[acyl-carrier protein] reductase II: M0M57_01515. Alternatively: Dodecanoyl-[acyl-carrier protein] + NADP+ <=> trans-Dodec-2-enoyl-[acp] + NADPH + H+ (R04725, EC 1.3.1.10). Catalysed by enoyl-[acyl-carrier protein] reductase I: M0M57_00685.
(21) Dodecanoyl-[acyl-carrier protein] + Malonyl-[acyl-carrier protein] <=> 3-Oxotetradecanoyl-[acp]. Dodecanoyl-[acyl-carrier protein] + Malonyl-[acyl-carrier protein] <=> 3-Oxotetradecanoyl-[acp] + CO2 + Acyl-carrier protein (R04726, EC 2.3.1.179, 2.3.1.41). Catalysed by 3-oxoacyl-[acyl-carrier-protein] synthase I: M0M57_03565, M0M57_03580, M0M57_03645; 3-oxoacyl-[acyl-carrier-protein] synthase II: fabF.
(22) 3-Oxotetradecanoyl-[acp] <=> (3R)-3-Hydroxytetradecanoyl-[acyl-carrier protein]. (3R)-3-Hydroxytetradecanoyl-[acyl-carrier protein] + NADP+ <=> 3-Oxotetradecanoyl-[acp] + NADPH + H+ (R04566, EC 1.1.1.100). Catalysed by 3-oxoacyl-[acyl-carrier protein] reductase: fabG.
(23) (3R)-3-Hydroxytetradecanoyl-[acyl-carrier protein] <=> trans-Tetradec-2-enoyl-[acp]. (3R)-3-Hydroxytetradecanoyl-[acyl-carrier protein] <=> trans-Tetradec-2-enoyl-[acp] + H2O (R04568, EC 4.2.1.59). Catalysed by 3-hydroxyacyl-[acyl-carrier-protein] dehydratase: M0M57_03530; UDP-3-O-[3-hydroxymyristoyl] N-acetylglucosamine deacetylase / 3-hydroxyacyl-[acyl-carrier-protein] dehydratase: M0M57_15455.
(24) trans-Tetradec-2-enoyl-[acp] <=> Tetradecanoyl-[acp]. Tetradecanoyl-[acp] + NAD+ <=> trans-Tetradec-2-enoyl-[acp] + NADH + H+ (R04966, EC 1.3.1.9). Catalysed by enoyl-[acyl-carrier protein] reductase I: M0M57_00685; enoyl-[acyl-carrier protein] reductase II: M0M57_01515. Alternatively: Tetradecanoyl-[acp] + NADP+ <=> trans-Tetradec-2-enoyl-[acp] + NADPH + H+ (R04967, EC 1.3.1.10). Catalysed by enoyl-[acyl-carrier protein] reductase I: M0M57_00685.
(25) Tetradecanoyl-[acp] + Malonyl-[acyl-carrier protein] <=> 3-Oxohexadecanoyl-[acp]. Tetradecanoyl-[acp] + Malonyl-[acyl-carrier protein] <=> 3-Oxohexadecanoyl-[acp] + CO2 + Acyl-carrier protein (R04968, EC 2.3.1.179, 2.3.1.41). Catalysed by 3-oxoacyl-[acyl-carrier-protein] synthase I: M0M57_03565, M0M57_03580, M0M57_03645; 3-oxoacyl-[acyl-carrier-protein] synthase II: fabF.
(26) 3-Oxohexadecanoyl-[acp] <=> (3R)-3-Hydroxypalmitoyl-[acyl-carrier protein]. (3R)-3-Hydroxypalmitoyl-[acyl-carrier protein] + NADP+ <=> 3-Oxohexadecanoyl-[acp] + NADPH + H+ (R04543, EC 1.1.1.100). Catalysed by 3-oxoacyl-[acyl-carrier protein] reductase: fabG.
(27) (3R)-3-Hydroxypalmitoyl-[acyl-carrier protein] <=> trans-Hexadec-2-enoyl-[acp]. (3R)-3-Hydroxypalmitoyl-[acyl-carrier protein] <=> trans-Hexadec-2-enoyl-[acp] + H2O (R04544, EC 4.2.1.59). Catalysed by 3-hydroxyacyl-[acyl-carrier-protein] dehydratase: M0M57_03530; UDP-3-O-[3-hydroxymyristoyl] N-acetylglucosamine deacetylase / 3-hydroxyacyl-[acyl-carrier-protein] dehydratase: M0M57_15455.
(28) trans-Hexadec-2-enoyl-[acp] <=> Hexadecanoyl-[acp]. Hexadecanoyl-[acp] + NAD+ <=> trans-Hexadec-2-enoyl-[acp] + NADH + H+ (R04969, EC 1.3.1.9). Catalysed by enoyl-[acyl-carrier protein] reductase I: M0M57_00685; enoyl-[acyl-carrier protein] reductase II: M0M57_01515. Alternatively: Hexadecanoyl-[acp] + NADP+ <=> trans-Hexadec-2-enoyl-[acp] + NADPH + H+ (R04970, EC 1.3.1.10). Catalysed by enoyl-[acyl-carrier protein] reductase I: M0M57_00685.

## De novo purine biosynthesis, PRPP + glutamine => IMP (module M00048, complete in this genome)
(1) 5-Phospho-alpha-D-ribose 1-diphosphate + L-Glutamine <=> 5-Phosphoribosylamine. 5-Phosphoribosylamine + Diphosphate + L-Glutamate <=> L-Glutamine + 5-Phospho-alpha-D-ribose 1-diphosphate + H2O (R01072, EC 2.4.2.14). Catalysed by amidophosphoribosyltransferase: M0M57_05635.
(2) 5-Phosphoribosylamine <=> 5'-Phosphoribosylglycinamide. ATP + 5-Phosphoribosylamine + Glycine <=> ADP + Orthophosphate + 5'-Phosphoribosylglycinamide (R04144, EC 6.3.4.13). Catalysed by phosphoribosylamine---glycine ligase: purD (M0M57_06780).
(3) 5'-Phosphoribosylglycinamide <=> 5'-Phosphoribosyl-N-formylglycinamide. 10-Formyltetrahydrofolate + 5'-Phosphoribosylglycinamide <=> Tetrahydrofolate + 5'-Phosphoribosyl-N-formylglycinamide (R04325, EC 2.1.2.2). Catalysed by phosphoribosylglycinamide formyltransferase 1: M0M57_05690. Alternatively: Formate + ATP + 5'-Phosphoribosylglycinamide <=> ADP + Orthophosphate + 5'-Phosphoribosyl-N-formylglycinamide (R06974, EC 6.3.1.21). Catalysed by phosphoribosylglycinamide formyltransferase 2: purT (M0M57_04115).
(4) 5'-Phosphoribosyl-N-formylglycinamide <=> 2-(Formamido)-N1-(5'-phosphoribosyl)acetamidine. ATP + 5'-Phosphoribosyl-N-formylglycinamide + L-Glutamine + H2O <=> ADP + Orthophosphate + 2-(Formamido)-N1-(5'-phosphoribosyl)acetamidine + L-Glutamate (R04463, EC 6.3.5.3). Catalysed by phosphoribosylformylglycinamidine synthase: purL (M0M57_12625).
(5) 2-(Formamido)-N1-(5'-phosphoribosyl)acetamidine <=> Aminoimidazole ribotide. ATP + 2-(Formamido)-N1-(5'-phosphoribosyl)acetamidine <=> ADP + Orthophosphate + Aminoimidazole ribotide (R04208, EC 6.3.3.1). Catalysed by phosphoribosylformylglycinamidine cyclo-ligase: M0M57_01805.
(6) Aminoimidazole ribotide <=> 5-Carboxyamino-1-(5-phospho-D-ribosyl)imidazole. ATP + Aminoimidazole ribotide + HCO3- <=> ADP + Orthophosphate + 5-Carboxyamino-1-(5-phospho-D-ribosyl)imidazole (R07404, EC 6.3.4.18). Catalysed by 5-(carboxyamino)imidazole ribonucleotide synthase: M0M57_09730.
(7) 5-Carboxyamino-1-(5-phospho-D-ribosyl)imidazole <=> 1-(5-Phospho-D-ribosyl)-5-amino-4-imidazolecarboxylate (R07405, EC 5.4.99.18). Catalysed by 5-(carboxyamino)imidazole ribonucleotide mutase: purE (M0M57_09725).
(8) 1-(5-Phospho-D-ribosyl)-5-amino-4-imidazolecarboxylate <=> 1-(5'-Phosphoribosyl)-5-amino-4-(N-succinocarboxamide)-imidazole. ATP + 1-(5-Phospho-D-ribosyl)-5-amino-4-imidazolecarboxylate + L-Aspartate <=> ADP + Orthophosphate + 1-(5'-Phosphoribosyl)-5-amino-4-(N-succinocarboxamide)-imidazole (R04591, EC 6.3.2.6). Catalysed by phosphoribosylaminoimidazole-succinocarboxamide synthase: M0M57_12930.
(9) 1-(5'-Phosphoribosyl)-5-amino-4-(N-succinocarboxamide)-imidazole <=> 1-(5'-Phosphoribosyl)-5-amino-4-imidazolecarboxamide. 1-(5'-Phosphoribosyl)-5-amino-4-(N-succinocarboxamide)-imidazole <=> Fumarate + 1-(5'-Phosphoribosyl)-5-amino-4-imidazolecarboxamide (R04559, EC 4.3.2.2). Catalysed by adenylosuccinate lyase: purB (M0M57_14705).
(10) 1-(5'-Phosphoribosyl)-5-amino-4-imidazolecarboxamide <=> 1-(5'-Phosphoribosyl)-5-formamido-4-imidazolecarboxamide. 10-Formyltetrahydrofolate + 1-(5'-Phosphoribosyl)-5-amino-4-imidazolecarboxamide <=> Tetrahydrofolate + 1-(5'-Phosphoribosyl)-5-formamido-4-imidazolecarboxamide (R04560, EC 2.1.2.3). Catalysed by phosphoribosylaminoimidazolecarboxamide formyltransferase / IMP cyclohydrolase: purH (M0M57_09240).
(11) 1-(5'-Phosphoribosyl)-5-formamido-4-imidazolecarboxamide <=> IMP. IMP + H2O <=> 1-(5'-Phosphoribosyl)-5-formamido-4-imidazolecarboxamide (R01127, EC 3.5.4.10). Catalysed by phosphoribosylaminoimidazolecarboxamide formyltransferase / IMP cyclohydrolase: purH.

## Heme biosynthesis, plants and bacteria, glutamate => heme (module M00121, complete in this genome)
(1) L-Glutamate <=> L-Glutamyl-tRNA(Glu). tRNA(Glu) + L-Glutamate + ATP <=> L-Glutamyl-tRNA(Glu) + Diphosphate + AMP (R05578, EC 6.1.1.17). Catalysed by glutamyl-tRNA synthetase: gltX (M0M57_06500).
(2) L-Glutamyl-tRNA(Glu) <=> (S)-4-Amino-5-oxopentanoate. L-Glutamyl-tRNA(Glu) + NADPH + H+ <=> (S)-4-Amino-5-oxopentanoate + tRNA(Glu) + NADP+ (R04109, EC 1.2.1.70). Catalysed by glutamyl-tRNA reductase: hemA (M0M57_05755).
(3) (S)-4-Amino-5-oxopentanoate <=> 5-Aminolevulinate. 5-Aminolevulinate <=> (S)-4-Amino-5-oxopentanoate (R02272, EC 5.4.3.8). Catalysed by glutamate-1-semialdehyde 2,1-aminomutase: hemL (M0M57_02505).
(4) 5-Aminolevulinate <=> Porphobilinogen. 2 5-Aminolevulinate <=> Porphobilinogen + 2 H2O (R00036, EC 4.2.1.24). Catalysed by porphobilinogen synthase: hemB (M0M57_07320).
(5) Porphobilinogen <=> Hydroxymethylbilane. 4 Porphobilinogen + H2O <=> Hydroxymethylbilane + 4 Ammonia (R00084, EC 2.5.1.61). Catalysed by hydroxymethylbilane synthase: hemC (M0M57_05750).
(6) Hydroxymethylbilane <=> Uroporphyrinogen III. Hydroxymethylbilane <=> Uroporphyrinogen III + H2O (R03165, EC 4.2.1.75). Catalysed by uroporphyrinogen-III synthase: M0M57_05735, M0M57_08445.
(7) Uroporphyrinogen III <=> Coproporphyrinogen III. Uroporphyrinogen III <=> Coproporphyrinogen III + 4 CO2 (R03197, EC 4.1.1.37). Catalysed by uroporphyrinogen decarboxylase: hemE (M0M57_05730).
(8) Coproporphyrinogen III <=> Protoporphyrinogen IX. Coproporphyrinogen III + Oxygen <=> Protoporphyrinogen IX + 2 CO2 + 2 H2O (R03220, EC 1.3.3.3). Catalysed by coproporphyrinogen III oxidase: hemF (M0M57_07310). Alternatively: Coproporphyrinogen III + 2 S-Adenosyl-L-methionine <=> Protoporphyrinogen IX + 2 CO2 + 2 L-Methionine + 2 5'-Deoxyadenosine (R06895, EC 1.3.98.3). Catalysed by oxygen-independent coproporphyrinogen III oxidase: hemN (M0M57_12545).
(9) Protoporphyrinogen IX <=> Protoporphyrin. Protoporphyrinogen IX + 3 Acceptor <=> Protoporphyrin + 3 Reduced acceptor (R12605, EC 1.3.99.-). Catalysed by protoporphyrinogen IX oxidase: M0M57_05785.
(10) Protoporphyrin <=> Heme. Protoporphyrin + Fe2+ <=> Heme + 2 H+ (R00310, EC 4.98.1.1). Catalysed by protoporphyrin/coproporphyrin ferrochelatase: hemH (M0M57_05775).

## Histidine biosynthesis, PRPP => histidine (module M00026, complete in this genome)
(1) 5-Phospho-alpha-D-ribose 1-diphosphate <=> 1-(5-Phospho-D-ribosyl)-ATP. 1-(5-Phospho-D-ribosyl)-ATP + Diphosphate <=> ATP + 5-Phospho-alpha-D-ribose 1-diphosphate (R01071, EC 2.4.2.17). Catalysed by ATP phosphoribosyltransferase: hisG (M0M57_15320).
(2) 1-(5-Phospho-D-ribosyl)-ATP <=> Phosphoribosyl-AMP. 1-(5-Phospho-D-ribosyl)-ATP + H2O <=> Phosphoribosyl-AMP + Diphosphate (R04035, EC 3.6.1.31). Catalysed by phosphoribosyl-AMP cyclohydrolase / phosphoribosyl-ATP pyrophosphohydrolase: hisIE (M0M57_15285).
(3) Phosphoribosyl-AMP <=> 5-(5-Phospho-D-ribosylaminoformimino)-1-(5-phosphoribosyl)-imidazole-4-carboxamide. Phosphoribosyl-AMP + H2O <=> 5-(5-Phospho-D-ribosylaminoformimino)-1-(5-phosphoribosyl)-imidazole-4-carboxamide (R04037, EC 3.5.4.19). Catalysed by phosphoribosyl-AMP cyclohydrolase / phosphoribosyl-ATP pyrophosphohydrolase: hisIE.
(4) 5-(5-Phospho-D-ribosylaminoformimino)-1-(5-phosphoribosyl)-imidazole-4-carboxamide <=> N-(5'-Phospho-D-1'-ribulosylformimino)-5-amino-1-(5''-phospho-D-ribosyl)-4-imidazolecarboxamide (R04640, EC 5.3.1.16). Catalysed by phosphoribosylformimino-5-aminoimidazole carboxamide ribotide isomerase: hisA (M0M57_15295).
(5) N-(5'-Phospho-D-1'-ribulosylformimino)-5-amino-1-(5''-phospho-D-ribosyl)-4-imidazolecarboxamide <=> D-erythro-1-(Imidazol-4-yl)glycerol 3-phosphate. N-(5'-Phospho-D-1'-ribulosylformimino)-5-amino-1-(5''-phospho-D-ribosyl)-4-imidazolecarboxamide + L-Glutamine <=> D-erythro-1-(Imidazol-4-yl)glycerol 3-phosphate + 1-(5'-Phosphoribosyl)-5-amino-4-imidazolecarboxamide + L-Glutamate (R04558, EC 4.3.2.10). Catalysed by imidazole glycerol-phosphate synthase subunit HisF: hisF (M0M57_15290); imidazole glycerol-phosphate synthase subunit HisH: hisH (M0M57_15300).
(6) D-erythro-1-(Imidazol-4-yl)glycerol 3-phosphate <=> 3-(Imidazol-4-yl)-2-oxopropyl phosphate. D-erythro-1-(Imidazol-4-yl)glycerol 3-phosphate <=> 3-(Imidazol-4-yl)-2-oxopropyl phosphate + H2O (R03457, EC 4.2.1.19). Catalysed by imidazoleglycerol-phosphate dehydratase / histidinol-phosphatase: hisB (M0M57_15305).
(7) 3-(Imidazol-4-yl)-2-oxopropyl phosphate <=> L-Histidinol phosphate. L-Histidinol phosphate + 2-Oxoglutarate <=> 3-(Imidazol-4-yl)-2-oxopropyl phosphate + L-Glutamate (R03243, EC 2.6.1.9). Catalysed by histidinol-phosphate aminotransferase: hisC (M0M57_15310).
(8) L-Histidinol phosphate <=> L-Histidinol. L-Histidinol phosphate + H2O <=> L-Histidinol + Orthophosphate (R03013, EC 3.1.3.15). Catalysed by imidazoleglycerol-phosphate dehydratase / histidinol-phosphatase: hisB.
(9) L-Histidinol <=> L-Histidinal. L-Histidinol + NAD+ <=> L-Histidinal + NADH + H+ (R03012, EC 1.1.1.23). Catalysed by histidinol dehydrogenase: hisD (M0M57_15315).
(10) L-Histidinal <=> L-Histidine. L-Histidinal + H2O + NAD+ <=> L-Histidine + NADH + H+ (R01163, EC 1.1.1.23). Catalysed by histidinol dehydrogenase: hisD.

## Lysine biosynthesis, DAP aminotransferase pathway, aspartate => lysine (module M00527, complete in this genome)
(1) L-Aspartate <=> 4-Phospho-L-aspartate. ATP + L-Aspartate <=> ADP + 4-Phospho-L-aspartate (R00480, EC 2.7.2.4). Catalysed by aspartate kinase: M0M57_07860; bifunctional aspartokinase / homoserine dehydrogenase 1: M0M57_09410, thrA (M0M57_14810).
(2) 4-Phospho-L-aspartate <=> L-Aspartate 4-semialdehyde. L-Aspartate 4-semialdehyde + Orthophosphate + NADP+ <=> 4-Phospho-L-aspartate + NADPH + H+ (R02291, EC 1.2.1.11). Catalysed by aspartate-semialdehyde dehydrogenase: M0M57_07700.
(3) L-Aspartate 4-semialdehyde <=> (2S,4S)-4-Hydroxy-2,3,4,5-tetrahydrodipicolinate. L-Aspartate 4-semialdehyde + Pyruvate <=> (2S,4S)-4-Hydroxy-2,3,4,5-tetrahydrodipicolinate + H2O (R10147, EC 4.3.3.7). Catalysed by 4-hydroxy-tetrahydrodipicolinate synthase: dapA (M0M57_00720).
(4) (2S,4S)-4-Hydroxy-2,3,4,5-tetrahydrodipicolinate <=> 2,3,4,5-Tetrahydrodipicolinate. 2,3,4,5-Tetrahydrodipicolinate + NAD+ + H2O <=> (2S,4S)-4-Hydroxy-2,3,4,5-tetrahydrodipicolinate + NADH + H+ (R04198, EC 1.17.1.8). Catalysed by 4-hydroxy-tetrahydrodipicolinate reductase: dapB (M0M57_10985). Alternatively: 2,3,4,5-Tetrahydrodipicolinate + NADP+ + H2O <=> (2S,4S)-4-Hydroxy-2,3,4,5-tetrahydrodipicolinate + NADPH + H+ (R04199, EC 1.17.1.8). Catalysed by 4-hydroxy-tetrahydrodipicolinate reductase: dapB.
(5) 2,3,4,5-Tetrahydrodipicolinate <=> LL-2,6-Diaminoheptanedioate. LL-2,6-Diaminoheptanedioate + 2-Oxoglutarate <=> 2,3,4,5-Tetrahydrodipicolinate + L-Glutamate + H2O (R07613, EC 2.6.1.83). Catalysed by LL-diaminopimelate aminotransferase: M0M57_09450.
(6) LL-2,6-Diaminoheptanedioate <=> meso-2,6-Diaminoheptanedioate (R02735, EC 5.1.1.7). Catalysed by diaminopimelate epimerase: dapF (M0M57_00075).
(7) meso-2,6-Diaminoheptanedioate <=> L-Lysine. meso-2,6-Diaminoheptanedioate <=> L-Lysine + CO2 (R00451, EC 4.1.1.20). Catalysed by diaminopimelate decarboxylase: lysA (M0M57_00955).

## Deoxyribonucleotide biosynthesis, ADP/GDP/CDP/UDP => dATP/dGTP/dCTP/dUTP (module M00053, complete in this genome)
(1) ADP <=> dADP. dADP + Thioredoxin disulfide + H2O <=> Thioredoxin + ADP (R02017, EC 1.17.4.1). Catalysed by ribonucleoside-diphosphate reductase alpha chain: M0M57_07935; ribonucleoside-diphosphate reductase beta chain: M0M57_07930.
(2) dADP <=> dATP. ATP + dADP <=> ADP + dATP (R01137, EC 2.7.4.6). Catalysed by nucleoside-diphosphate kinase: M0M57_11340.
(3) New starting compound: GDP <=> dGDP. dGDP + Thioredoxin disulfide + H2O <=> GDP + Thioredoxin (R02019, EC 1.17.4.1). Catalysed by ribonucleoside-diphosphate reductase alpha chain: M0M57_07935; ribonucleoside-diphosphate reductase beta chain: M0M57_07930.
(4) dGDP <=> dGTP. ATP + dGDP <=> ADP + dGTP (R01857, EC 2.7.4.6). Catalysed by nucleoside-diphosphate kinase: M0M57_11340.
(5) New starting compound: CDP <=> dCDP. dCDP + Thioredoxin disulfide + H2O <=> Thioredoxin + CDP (R02024, EC 1.17.4.1). Catalysed by ribonucleoside-diphosphate reductase alpha chain: M0M57_07935; ribonucleoside-diphosphate reductase beta chain: M0M57_07930.
(6) dCDP <=> dCTP. ATP + dCDP <=> ADP + dCTP (R02326, EC 2.7.4.6). Catalysed by nucleoside-diphosphate kinase: M0M57_11340.
(7) New starting compound: UDP <=> dUDP. dUDP + Thioredoxin disulfide + H2O <=> Thioredoxin + UDP (R02018, EC 1.17.4.1). Catalysed by ribonucleoside-diphosphate reductase alpha chain: M0M57_07935; ribonucleoside-diphosphate reductase beta chain: M0M57_07930.
(8) dUDP <=> dUTP. ATP + dUDP <=> ADP + dUTP (R02331, EC 2.7.4.6). Catalysed by nucleoside-diphosphate kinase: M0M57_11340.

## Gluconeogenesis, oxaloacetate => fructose-6P (module M00003, complete in this genome)
(1) Oxaloacetate <=> Phosphoenolpyruvate. ATP + Oxaloacetate <=> ADP + Phosphoenolpyruvate + CO2 (R00341, EC 4.1.1.49). Catalysed by phosphoenolpyruvate carboxykinase (ATP): pckA (M0M57_01545), pckA (M0M57_08440).
(2) Phosphoenolpyruvate <=> 2-Phospho-D-glycerate. 2-Phospho-D-glycerate <=> Phosphoenolpyruvate + H2O (R00658, EC 4.2.1.11). Catalysed by enolase 1/2/3: eno (M0M57_10050).
(3) 2-Phospho-D-glycerate <=> 3-Phospho-D-glycerate (R01518, EC 5.4.2.12). Catalysed by 2,3-bisphosphoglycerate-independent phosphoglycerate mutase: gpmI (M0M57_03920).
(4) 3-Phospho-D-glycerate <=> 3-Phospho-D-glyceroyl phosphate. ATP + 3-Phospho-D-glycerate <=> ADP + 3-Phospho-D-glyceroyl phosphate (R01512, EC 2.7.2.3). Catalysed by phosphoglycerate kinase: M0M57_06435.
(5) 3-Phospho-D-glyceroyl phosphate <=> D-Glyceraldehyde 3-phosphate. D-Glyceraldehyde 3-phosphate + Orthophosphate + NAD+ <=> 3-Phospho-D-glyceroyl phosphate + NADH + H+ (R01061, EC 1.2.1.12). Catalysed by glyceraldehyde 3-phosphate dehydrogenase (phosphorylating): M0M57_00090, gap (M0M57_10895), gap (M0M57_16105).
(6) D-Glyceraldehyde 3-phosphate <=> Glycerone phosphate (R01015, EC 5.3.1.1). Catalysed by triosephosphate isomerase (TIM): tpiA (M0M57_01445).
(7) Glycerone phosphate + D-Glyceraldehyde 3-phosphate <=> D-Fructose 1,6-bisphosphate. D-Fructose 1,6-bisphosphate <=> Glycerone phosphate + D-Glyceraldehyde 3-phosphate (R01068, EC 4.1.2.13). Catalysed by fructose-bisphosphate aldolase, class II: fbaA (M0M57_09260).
(8) D-Fructose 1,6-bisphosphate <=> D-Fructose 6-phosphate. D-Fructose 1,6-bisphosphate + H2O <=> D-Fructose 6-phosphate + Orthophosphate (R00762, EC 3.1.3.11). Catalysed by fructose-1,6-bisphosphatase I: fbp (M0M57_07875).

## Citrate cycle, first carbon oxidation, oxaloacetate => 2-oxoglutarate (module M00010, complete in this genome)
(1) Oxaloacetate + Acetyl-CoA <=> Citrate. Citrate + CoA <=> Acetyl-CoA + H2O + Oxaloacetate (R00351, EC 2.3.3.1). Catalysed by citrate synthase: M0M57_10100.
(2) Citrate <=> Isocitrate. Citrate <=> cis-Aconitate + H2O (R01325, EC 4.2.1.3). Catalysed by aconitate hydratase: M0M57_00120. Then: Isocitrate <=> cis-Aconitate + H2O (R01900, EC 4.2.1.3). Catalysed by aconitate hydratase: M0M57_00120. Alternatively: Citrate <=> Isocitrate (R01324, EC 4.2.1.3). Catalysed by aconitate hydratase: M0M57_00120.
(3) Isocitrate <=> 2-Oxoglutarate. Isocitrate + NADP+ <=> Oxalosuccinate + NADPH + H+ (R01899, EC 1.1.1.42). Catalysed by isocitrate dehydrogenase: M0M57_01085. Then: Oxalosuccinate <=> 2-Oxoglutarate + CO2 (R00268, EC 1.1.1.42). Catalysed by isocitrate dehydrogenase: M0M57_01085. Alternatively: Isocitrate + NADP+ <=> 2-Oxoglutarate + CO2 + NADPH + H+ (R00267, EC 1.1.1.42). Catalysed by isocitrate dehydrogenase: M0M57_01085.

## Tryptophan biosynthesis, chorismate => tryptophan (module M00023, complete in this genome)
(1) Chorismate <=> Anthranilate. Chorismate + Ammonia <=> Anthranilate + Pyruvate + H2O (R00985, EC 4.1.3.27). Catalysed by anthranilate synthase component I: M0M57_15615; anthranilate synthase component II: M0M57_15620. Alternatively: Chorismate + L-Glutamine <=> Anthranilate + Pyruvate + L-Glutamate (R00986, EC 4.1.3.27). Catalysed by anthranilate synthase component I: M0M57_15615; anthranilate synthase component II: M0M57_15620.
(2) Anthranilate <=> N-(5-Phospho-D-ribosyl)anthranilate. N-(5-Phospho-D-ribosyl)anthranilate + Diphosphate <=> Anthranilate + 5-Phospho-alpha-D-ribose 1-diphosphate (R01073, EC 2.4.2.18). Catalysed by anthranilate phosphoribosyltransferase: trpD (M0M57_15625).
(3) N-(5-Phospho-D-ribosyl)anthranilate <=> 1-(2-Carboxyphenylamino)-1-deoxy-D-ribulose 5-phosphate (R03509, EC 5.3.1.24). Catalysed by phosphoribosylanthranilate isomerase: M0M57_15635.
(4) 1-(2-Carboxyphenylamino)-1-deoxy-D-ribulose 5-phosphate <=> Indoleglycerol phosphate. 1-(2-Carboxyphenylamino)-1-deoxy-D-ribulose 5-phosphate <=> Indoleglycerol phosphate + CO2 + H2O (R03508, EC 4.1.1.48). Catalysed by indole-3-glycerol phosphate synthase: trpC (M0M57_15630).
(5) Indoleglycerol phosphate <=> L-Tryptophan. L-Serine + Indoleglycerol phosphate <=> L-Tryptophan + D-Glyceraldehyde 3-phosphate + H2O (R02722, EC 4.2.1.20). Catalysed by tryptophan synthase alpha chain: trpA (M0M57_15645); tryptophan synthase beta chain: trpB (M0M57_15640).

## Threonine biosynthesis, aspartate => homoserine => threonine (module M00018, complete in this genome)
(1) L-Aspartate <=> 4-Phospho-L-aspartate. Reaction R00480 (M0M57_07860, M0M57_09410, thrA), as in step 1 of module M00527.
(2) 4-Phospho-L-aspartate <=> L-Aspartate 4-semialdehyde. Reaction R02291 (M0M57_07700), as in step 2 of module M00527.
(3) L-Aspartate 4-semialdehyde <=> L-Homoserine. L-Homoserine + NAD+ <=> L-Aspartate 4-semialdehyde + NADH + H+ (R01773, EC 1.1.1.3). Catalysed by bifunctional aspartokinase / homoserine dehydrogenase 1: M0M57_09410, thrA. Alternatively: L-Homoserine + NADP+ <=> L-Aspartate 4-semialdehyde + NADPH + H+ (R01775, EC 1.1.1.3). Catalysed by bifunctional aspartokinase / homoserine dehydrogenase 1: M0M57_09410, thrA.
(4) L-Homoserine <=> O-Phospho-L-homoserine. ATP + L-Homoserine <=> ADP + O-Phospho-L-homoserine (R01771, EC 2.7.1.39). Catalysed by homoserine kinase: M0M57_14805.
(5) O-Phospho-L-homoserine <=> L-Threonine. O-Phospho-L-homoserine + H2O <=> L-Threonine + Orthophosphate (R01466, EC 4.2.3.1). Catalysed by threonine synthase: thrC (M0M57_11460).

## Guanine ribonucleotide biosynthesis, IMP => GDP,GTP (module M00050, complete in this genome)
(1) IMP <=> Xanthosine 5'-phosphate. IMP + NAD+ + H2O <=> Xanthosine 5'-phosphate + NADH + H+ (R01130, EC 1.1.1.205). Catalysed by IMP dehydrogenase: guaB (M0M57_12750).
(2) Xanthosine 5'-phosphate <=> GMP. ATP + Xanthosine 5'-phosphate + Ammonia <=> AMP + Diphosphate + GMP (R01230, EC 6.3.5.2). Catalysed by GMP synthase (glutamine-hydrolysing): guaA (M0M57_16430). Alternatively: ATP + Xanthosine 5'-phosphate + L-Glutamine + H2O <=> AMP + Diphosphate + GMP + L-Glutamate (R01231, EC 6.3.5.2). Catalysed by GMP synthase (glutamine-hydrolysing): guaA.
(3) GMP <=> GDP. ATP + GMP <=> ADP + GDP (R00332, EC 2.7.4.8). Catalysed by guanylate kinase: gmk (M0M57_07505).
(4) GDP <=> GTP. ATP + GDP <=> ADP + GTP (R00330, EC 2.7.4.6). Catalysed by nucleoside-diphosphate kinase: M0M57_11340.

## Pyrimidine ribonucleotide biosynthesis, UMP => UDP/UTP,CDP/CTP (module M00052, complete in this genome)
(1) UMP <=> UDP. ATP + UMP <=> ADP + UDP (R00158, EC 2.7.4.22). Catalysed by uridylate kinase: pyrH (M0M57_08355).
(2) UDP <=> UTP. ATP + UDP <=> ADP + UTP (R00156, EC 2.7.4.6). Catalysed by nucleoside-diphosphate kinase: M0M57_11340.
(3) UTP <=> CTP. ATP + UTP + Ammonia <=> ADP + Orthophosphate + CTP (R00571, EC 6.3.4.2). Catalysed by CTP synthase: M0M57_12580. Alternatively: ATP + UTP + L-Glutamine + H2O <=> ADP + Orthophosphate + CTP + L-Glutamate (R00573, EC 6.3.4.2). Catalysed by CTP synthase: M0M57_12580.
(4) CTP <=> CDP. ATP + CDP <=> ADP + CTP (R00570, EC 2.7.4.6). Catalysed by nucleoside-diphosphate kinase: M0M57_11340.

## Pentose phosphate pathway, non-oxidative phase, fructose-6P => ribose-5P (module M00007, complete in this genome)
(1) D-Fructose 6-phosphate + D-Glyceraldehyde 3-phosphate <=> D-Erythrose 4-phosphate + D-Xylulose 5-phosphate (R01067, EC 2.2.1.1). Catalysed by transketolase: M0M57_13200, M0M57_13205.
(2) D-Erythrose 4-phosphate + D-Fructose 6-phosphate <=> Sedoheptulose 7-phosphate + D-Glyceraldehyde 3-phosphate. Sedoheptulose 7-phosphate + D-Glyceraldehyde 3-phosphate <=> D-Erythrose 4-phosphate + D-Fructose 6-phosphate (R08575, EC 2.2.1.2). Catalysed by transaldolase: fsa (M0M57_16405).
(3) Sedoheptulose 7-phosphate + D-Glyceraldehyde 3-phosphate <=> D-Ribose 5-phosphate + D-Xylulose 5-phosphate (R01641, EC 2.2.1.1). Catalysed by transketolase: M0M57_13200, M0M57_13205.
(4) D-Xylulose 5-phosphate <=> D-Ribulose 5-phosphate. D-Ribulose 5-phosphate <=> D-Xylulose 5-phosphate (R01529, EC 5.1.3.1). Catalysed by ribulose-phosphate 3-epimerase: rpe (M0M57_03485).
(5) D-Ribulose 5-phosphate <=> D-Ribose 5-phosphate. D-Ribose 5-phosphate <=> D-Ribulose 5-phosphate (R01056, EC 5.3.1.6). Catalysed by ribose 5-phosphate isomerase B: rpiB (M0M57_06625).

## Coenzyme A biosynthesis, pantothenate => CoA (module M00120, complete in this genome)
(1) Pantothenate <=> D-4'-Phosphopantothenate. ATP + Pantothenate <=> ADP + D-4'-Phosphopantothenate (R03018, EC 2.7.1.33). Catalysed by type III pantothenate kinase: M0M57_09095.
(2) D-4'-Phosphopantothenate <=> (R)-4'-Phosphopantothenoyl-L-cysteine. CTP + D-4'-Phosphopantothenate + L-Cysteine <=> CMP + Diphosphate + (R)-4'-Phosphopantothenoyl-L-cysteine (R04231, EC 6.3.2.5). Catalysed by phosphopantothenoylcysteine decarboxylase / phosphopantothenate---cysteine ligase: coaBC (M0M57_00700).
(3) (R)-4'-Phosphopantothenoyl-L-cysteine <=> Pantetheine 4'-phosphate. (R)-4'-Phosphopantothenoyl-L-cysteine <=> Pantetheine 4'-phosphate + CO2 (R03269, EC 4.1.1.36). Catalysed by phosphopantothenoylcysteine decarboxylase / phosphopantothenate---cysteine ligase: coaBC.
(4) Pantetheine 4'-phosphate <=> Dephospho-CoA. ATP + Pantetheine 4'-phosphate <=> Diphosphate + Dephospho-CoA (R03035, EC 2.7.7.3). Catalysed by pantetheine-phosphate adenylyltransferase: coaD (M0M57_16015).
(5) Dephospho-CoA <=> CoA. ATP + Dephospho-CoA <=> ADP + CoA (R00130, EC 2.7.1.24). Catalysed by dephospho-CoA kinase: coaE (M0M57_00670).

## Biotin biosynthesis, pimeloyl-ACP/CoA => biotin (module M00123, complete in this genome)
(1) Pimeloyl-[acyl-carrier protein] <=> 8-Amino-7-oxononanoate. Pimeloyl-[acyl-carrier protein] + L-Alanine <=> 8-Amino-7-oxononanoate + Acyl-carrier protein + CO2 (R10124, EC 2.3.1.47). Catalysed by 8-amino-7-oxononanoate synthase: M0M57_07940.
(2) New starting compound: Pimeloyl-CoA <=> 8-Amino-7-oxononanoate. Pimeloyl-CoA + L-Alanine <=> 8-Amino-7-oxononanoate + CoA + CO2 (R03210, EC 2.3.1.47). Catalysed by 8-amino-7-oxononanoate synthase: M0M57_07940.
